Organism: Mus musculus
Category: Metabolite Pathway / Metabolic
Propagated by homology from PW016145

Description:
Phosphatidylethanolamines (PE) are a class of phospholipids that incorporate a phosphoric acid headgroup into a diacylglycerol backbone. They are the second most abundant phospholipid in eukaryotic cell membranes, and contrary to phosphatidylcholine, it is concentrated with phosphatidylserine in the cell membrane's inner leaflet. In the visualization, all enzymes that are dark green in colour are membrane-localized. The first pathway synthesizes phosphatidylethanolamine from ethanolamine via the Kennedy pathway. First, the cytosol-localized enzyme choline/ethanolamine kinase catalyzes the conversion of choline into phosphocholine. Second, choline-phosphate cytidylyltransferase, localized to the endoplasmic reticulum membrane, catalyzes the conversion of phosphocholine to CDP-choline. Last, choline/ethanolaminephosphotransferase catalyzes phosphatidylcholine biosynthesis from CDP-choline. It requires either magnesium or manganese ions as cofactors. Phosphatidylethanolamine is also synthesized from phosphatidylserine at the mitochondrial inner membrane by phosphatidylserine decarboxylase. Phosphatidylserine, itself, is synthesized using a base-exchange reaction with phosphatidylcholine. This reaction is catalyzed by phosphatidylserine synthase which is located in the endoplasmic reticulum membrane.

Reactions:
1. L-Serine + PC(18:1(9Z)/20:3(5Z,8Z,11Z)) => PS(18:1(9Z)/20:3(5Z,8Z,11Z)) + Choline; enzyme: Phosphatidylserine synthase 1 (Ptdss1); EC 2.7.8.-
2. Transport: PS(18:1(9Z)/20:3(5Z,8Z,11Z)) [Endoplasmic Reticulum Membrane] => PS(18:1(9Z)/20:3(5Z,8Z,11Z)) [Mitochondrial Inner Membrane]
3. PS(18:1(9Z)/20:3(5Z,8Z,11Z)) => PE(18:1(9Z)/20:3(5Z,8Z,11Z)) + Carbon dioxide; enzyme: Phosphatidylserine decarboxylase proenzyme, mitochondrial (Pisd)
4. Transport: PE(18:1(9Z)/20:3(5Z,8Z,11Z)) [Endoplasmic Reticulum Membrane] => PE(18:1(9Z)/20:3(5Z,8Z,11Z)) [Mitochondrial Inner Membrane]
5. Ethanolamine + Adenosine triphosphate => Adenosine diphosphate + Hydrogen Ion + O-Phosphoethanolamine; enzyme: Choline kinase alpha (Chka); EC 2.7.1.82
6. Cytidine triphosphate + O-Phosphoethanolamine => CDP-Ethanolamine + Pyrophosphate; enzyme: Ethanolamine-phosphate cytidylyltransferase (Pcyt2); EC 2.7.7.14
7. DG(18:1(9Z)/20:3(5Z,8Z,11Z)/0:0) + CDP-Ethanolamine => Cytidine monophosphate + PE(18:1(9Z)/20:3(5Z,8Z,11Z)); enzyme: Choline/ethanolaminephosphotransferase 1 (Cept1)

Linked pathways:
Phosphatidylcholine Biosynthesis via PC(18:1(9Z)/20:3(5Z,8Z,11Z))

Proteins:
Phosphatidylserine synthase 1 (Ptdss1, Q99LH2); Ethanolamine-phosphate cytidylyltransferase (Pcyt2, Q922E4); Choline kinase alpha (Chka, O54804); Choline/ethanolaminephosphotransferase 1 (Cept1, Q8BGS7); Phosphatidylserine decarboxylase proenzyme, mitochondrial (Pisd, Q8BSF4)

Metabolites:
Adenosine diphosphate; Adenosine triphosphate; CDP-Ethanolamine; Carbon dioxide; Choline; Cytidine monophosphate; Cytidine triphosphate; DG(18:1(9Z)/20:3(5Z,8Z,11Z)/0:0); Ethanolamine; Hydrogen Ion; L-Serine; O-Phosphoethanolamine; PC(18:1(9Z)/20:3(5Z,8Z,11Z)); PE(18:1(9Z)/20:3(5Z,8Z,11Z)); PS(18:1(9Z)/20:3(5Z,8Z,11Z)); Pyrophosphate

References:
PMID 19468303, PMID 15489334, PMID 15161093, PMID 21183079, PMID 10432300, PMID 16141072, PMID 6862014

Pathway: Phosphatidylethanolamine Biosynthesis PE(18:1(9Z)/20:3(5Z,8Z,11Z)) (SMP0071475, PW072491)